# 2-Oxocarboxylic acid metabolism - Bacillus subtilis subsp. subtilis JH642
KEGG pathway bsul01210
Organism: Bacillus subtilis subsp. subtilis JH642 (Prokaryotes > Bacteria > Bacilli > Bacillus)
Projected from a reference pathway through KEGG orthologs, so not all of it need apply to this organism.
Class: Pathway map

Valine/isoleucine biosynthesis, pyruvate => valine / 2-oxobutanoate => isoleucine (module M00019, complete in this genome):
1) Pyruvate => (S)-2-Acetolactate. (S)-2-Acetolactate + CO2 <=> 2 Pyruvate (R00226, EC 2.2.1.6). Catalysed by acetolactate synthase I/II/III large subunit: ilvB (BSUA_03018), alsS (BSUA_03834); acetolactate synthase I/III small subunit: ilvH (BSUA_03017).
2) (S)-2-Acetolactate <=> 3-Hydroxy-3-methyl-2-oxobutanoic acid (R05071, EC 1.1.1.86). Catalysed by ketol-acid reductoisomerase: ilvC (BSUA_03016).
3) 3-Hydroxy-3-methyl-2-oxobutanoic acid => (R)-2,3-Dihydroxy-3-methylbutanoate. (R)-2,3-Dihydroxy-3-methylbutanoate + NADP+ <=> 3-Hydroxy-3-methyl-2-oxobutanoic acid + NADPH + H+ (R04440, EC 1.1.1.86). Catalysed by ketol-acid reductoisomerase: ilvC.
* Alternative to steps 2-3: (S)-2-Acetolactate => (R)-2,3-Dihydroxy-3-methylbutanoate. (R)-2,3-Dihydroxy-3-methylbutanoate + NADP+ <=> (S)-2-Acetolactate + NADPH + H+ (R04439, EC 1.1.1.86). Catalysed by ketol-acid reductoisomerase: ilvC.
4) (R)-2,3-Dihydroxy-3-methylbutanoate => 3-Methyl-2-oxobutanoic acid. (R)-2,3-Dihydroxy-3-methylbutanoate <=> 3-Methyl-2-oxobutanoic acid + H2O (R04441, EC 4.2.1.9). Catalysed by dihydroxy-acid dehydratase: ilvD (BSUA_02352).
5) 3-Methyl-2-oxobutanoic acid <=> L-Valine. L-Valine + 2-Oxoglutarate <=> 3-Methyl-2-oxobutanoic acid + L-Glutamate (R01214, EC 2.6.1.42). Catalysed by branched-chain amino acid aminotransferase: ilvE (BSUA_00287), ilvK (BSUA_04094).
6) New starting compound: 2-Oxobutanoate => (S)-2-Aceto-2-hydroxybutanoate. Pyruvate + 2-Oxobutanoate <=> (S)-2-Aceto-2-hydroxybutanoate + CO2 (R08648, EC 2.2.1.6). Catalysed by acetolactate synthase I/II/III large subunit: ilvB, alsS; acetolactate synthase I/III small subunit: ilvH.
7) (S)-2-Aceto-2-hydroxybutanoate <=> (R)-3-Hydroxy-3-methyl-2-oxopentanoate (R05069, EC 1.1.1.86). Catalysed by ketol-acid reductoisomerase: ilvC.
8) (R)-3-Hydroxy-3-methyl-2-oxopentanoate => (R)-2,3-Dihydroxy-3-methylpentanoate. (R)-2,3-Dihydroxy-3-methylpentanoate + NADP+ <=> (R)-3-Hydroxy-3-methyl-2-oxopentanoate + NADPH + H+ (R05068, EC 1.1.1.86). Catalysed by ketol-acid reductoisomerase: ilvC.
9) (R)-2,3-Dihydroxy-3-methylpentanoate => (S)-3-Methyl-2-oxopentanoic acid. (R)-2,3-Dihydroxy-3-methylpentanoate <=> (S)-3-Methyl-2-oxopentanoic acid + H2O (R05070, EC 4.2.1.9). Catalysed by dihydroxy-acid dehydratase: ilvD.
10) (S)-3-Methyl-2-oxopentanoic acid <=> L-Isoleucine. L-Isoleucine + 2-Oxoglutarate <=> (S)-3-Methyl-2-oxopentanoic acid + L-Glutamate (R02199, EC 2.6.1.42). Catalysed by branched-chain amino acid aminotransferase: ilvE, ilvK.

Citrate cycle, first carbon oxidation, oxaloacetate => 2-oxoglutarate (module M00010, complete in this genome):
1) Oxaloacetate + Acetyl-CoA => Citrate. Citrate + CoA <=> Acetyl-CoA + H2O + Oxaloacetate (R00351, EC 2.3.3.1, 2.3.3.5). Catalysed by citrate synthase: citA (BSUA_01039), mmgD (BSUA_02588), citZ (BSUA_03102).
2) Citrate => Isocitrate. Citrate <=> cis-Aconitate + H2O (R01325, EC 4.2.1.3). Catalysed by aconitate hydratase: citB (BSUA_01936). Then: Isocitrate <=> cis-Aconitate + H2O (R01900, EC 4.2.1.3). Catalysed by aconitate hydratase: citB. Alternatively: Citrate <=> Isocitrate (R01324, EC 4.2.1.3). Catalysed by aconitate hydratase: citB.
3) Isocitrate => 2-Oxoglutarate. Isocitrate + NADP+ <=> Oxalosuccinate + NADPH + H+ (R01899, EC 1.1.1.42). Catalysed by isocitrate dehydrogenase: icd (BSUA_03101). Then: Oxalosuccinate <=> 2-Oxoglutarate + CO2 (R00268, EC 1.1.1.42). Catalysed by isocitrate dehydrogenase: icd. Alternatively: Isocitrate + NADP+ <=> 2-Oxoglutarate + CO2 + NADPH + H+ (R00267, EC 1.1.1.42). Catalysed by isocitrate dehydrogenase: icd.

Ornithine biosynthesis, glutamate => ornithine (module M00028, complete in this genome):
1) L-Glutamate => N-Acetyl-L-glutamate. Acetyl-CoA + L-Glutamate <=> CoA + N-Acetyl-L-glutamate (R00259, EC 2.3.1.1). Catalysed by glutamate N-acetyltransferase / amino-acid N-acetyltransferase: argJ (BSUA_01219); N-acetylglutamate synthase: yobR (BSUA_02052).
2) N-Acetyl-L-glutamate => N-Acetyl-L-glutamate 5-phosphate. ATP + N-Acetyl-L-glutamate <=> ADP + N-Acetyl-L-glutamate 5-phosphate (R02649, EC 2.7.2.8). Catalysed by acetylglutamate kinase: argB (BSUA_01220).
3) N-Acetyl-L-glutamate 5-phosphate => N-Acetyl-L-glutamate 5-semialdehyde. N-Acetyl-L-glutamate 5-semialdehyde + Orthophosphate + NADP+ <=> N-Acetyl-L-glutamate 5-phosphate + NADPH + H+ (R03443, EC 1.2.1.38). Catalysed by N-acetyl-gamma-glutamyl-phosphate reductase: argC (BSUA_01218).
4) N-Acetyl-L-glutamate 5-semialdehyde => N-Acetylornithine. N-Acetylornithine + 2-Oxoglutarate <=> N-Acetyl-L-glutamate 5-semialdehyde + L-Glutamate (R02283, EC 2.6.1.11). Catalysed by acetylornithine/N-succinyldiaminopimelate aminotransferase: argD (BSUA_01221).
5) N-Acetylornithine => L-Ornithine. N-Acetylornithine + H2O <=> Acetate + L-Ornithine (R00669, EC 3.5.1.16). Catalysed by acetylornithine deacetylase: yodQ (BSUA_02123). Alternatively: N-Acetylornithine + L-Glutamate <=> L-Ornithine + N-Acetyl-L-glutamate (R02282, EC 2.3.1.35). Catalysed by glutamate N-acetyltransferase / amino-acid N-acetyltransferase: argJ.

Leucine biosynthesis, 2-oxoisovalerate => 2-oxoisocaproate (module M00432, complete in this genome):
1) 3-Methyl-2-oxobutanoic acid + Acetyl-CoA => alpha-Isopropylmalate. alpha-Isopropylmalate + CoA <=> Acetyl-CoA + 3-Methyl-2-oxobutanoic acid + H2O (R01213, EC 2.3.3.13). Catalysed by 2-isopropylmalate synthase: leuA (BSUA_03015).
2) alpha-Isopropylmalate => (2R,3S)-3-Isopropylmalate. alpha-Isopropylmalate <=> 2-Isopropylmaleate + H2O (R03968, EC 4.2.1.33). Catalysed by 3-isopropylmalate/(R)-2-methylmalate dehydratase large subunit: leuC (BSUA_03013); 3-isopropylmalate/(R)-2-methylmalate dehydratase small subunit: leuD (BSUA_03012). Then: (2R,3S)-3-Isopropylmalate <=> 2-Isopropylmaleate + H2O (R04001, EC 4.2.1.33). Catalysed by 3-isopropylmalate/(R)-2-methylmalate dehydratase large subunit: leuC; 3-isopropylmalate/(R)-2-methylmalate dehydratase small subunit: leuD.
3) (2R,3S)-3-Isopropylmalate => 4-Methyl-2-oxopentanoate. (2R,3S)-3-Isopropylmalate + NAD+ <=> (2S)-2-Isopropyl-3-oxosuccinate + NADH + H+ (R04426, EC 1.1.1.85). Catalysed by 3-isopropylmalate dehydrogenase: leuB (BSUA_03014). Then: 4-Methyl-2-oxopentanoate + CO2 <=> (2S)-2-Isopropyl-3-oxosuccinate (R01652). Non-enzymatic.

Isoleucine biosynthesis, pyruvate => 2-oxobutanoate (module M00535, partly present):
1) Pyruvate => (R)-2-Methylmalate. Reaction R07399. No gene is listed for this step.
2) (R)-2-Methylmalate => 2-Methylmaleate. (R)-2-Methylmalate <=> 2-Methylmaleate + H2O (R03896, EC 4.2.1.35). Catalysed by 3-isopropylmalate/(R)-2-methylmalate dehydratase large subunit: leuC; 3-isopropylmalate/(R)-2-methylmalate dehydratase small subunit: leuD.
3) 2-Methylmaleate => D-erythro-3-Methylmalate. 2-Methylmaleate + H2O <=> D-erythro-3-Methylmalate (R03898, EC 4.2.1.35). Catalysed by 3-isopropylmalate/(R)-2-methylmalate dehydratase large subunit: leuC; 3-isopropylmalate/(R)-2-methylmalate dehydratase small subunit: leuD.
4) D-erythro-3-Methylmalate => 2-Oxobutanoate. 2-Oxobutanoate + CO2 + NADH + H+ <=> D-erythro-3-Methylmalate + NAD+ (R00994, EC 1.1.1.85). Catalysed by 3-isopropylmalate dehydrogenase: leuB.

Further reactions:
* L-Aspartate => 4-Phospho-L-aspartate. ATP + L-Aspartate <=> ADP + 4-Phospho-L-aspartate (R00480, EC 2.7.2.4). Catalysed by aspartate kinase: yclM (BSUA_00430), dapG (BSUA_01808), lysC (BSUA_03035).
* 4-Phospho-L-aspartate => L-Aspartate 4-semialdehyde. L-Aspartate 4-semialdehyde + Orthophosphate + NADP+ <=> 4-Phospho-L-aspartate + NADPH + H+ (R02291, EC 1.2.1.11). Catalysed by aspartate-semialdehyde dehydrogenase: asd (BSUA_01807).
* Links 2-Oxoglutarate + L-Phenylalanine and L-Glutamate + Phenylpyruvate. L-Phenylalanine + 2-Oxoglutarate <=> Phenylpyruvate + L-Glutamate (R00694, EC 2.6.1.1). Catalysed by aspartate aminotransferase: aspB (BSUA_02404); aspartate aminotransferase: yhdR (BSUA_01052).
* Links 2-Oxoglutarate + L-Tyrosine and L-Glutamate + 3-(4-Hydroxyphenyl)pyruvate. L-Tyrosine + 2-Oxoglutarate <=> 3-(4-Hydroxyphenyl)pyruvate + L-Glutamate (R00734, EC 2.6.1.1). Catalysed by aspartate aminotransferase: aspB; aspartate aminotransferase: yhdR.
* 2-Oxoglutarate => Succinyl-CoA. 2-Oxoglutarate + CoA + NAD+ <=> Succinyl-CoA + CO2 + NADH + H+ (R08549, EC 1.2.1.105). Catalysed by 2-oxoglutarate dehydrogenase E1 component: odhA (BSUA_02084); dihydrolipoyl dehydrogenase: acoL (BSUA_00884), pdhD (BSUA_01589), lpdV (BSUA_02580); 2-oxoglutarate dehydrogenase E2 component (dihydrolipoamide succinyltransferase): odhB (BSUA_02083).
* 2-Oxoadipate => Glutaryl-CoA. 2-Oxoadipate + CoA + NAD+ <=> Glutaryl-CoA + CO2 + NADH + H+ (R01933, EC 1.2.1.-). Catalysed by dihydrolipoyl dehydrogenase: acoL, pdhD, lpdV; 2-oxoglutarate dehydrogenase E2 component (dihydrolipoamide succinyltransferase): odhB.
* Pyruvate => Acetyl-CoA. Pyruvate + CoA + NAD+ <=> Acetyl-CoA + CO2 + NADH + H+ (R00209, EC 1.2.1.104). Catalysed by pyruvate dehydrogenase E1 component subunit alpha: pdhA (BSUA_01586); pyruvate dehydrogenase E1 component subunit beta: pdhB (BSUA_01587); dihydrolipoyl dehydrogenase: acoL, pdhD, lpdV; pyruvate dehydrogenase E2 component (dihydrolipoyllysine-residue acetyltransferase): acoC (BSUA_00883), pdhC (BSUA_01588).
* (S)-2-Acetolactate => (R)-Acetoin. (S)-2-Acetolactate <=> (R)-Acetoin + CO2 (R02948, EC 4.1.1.5). Catalysed by acetolactate decarboxylase: alsD (BSUA_03833).
* 3-Methyl-2-oxobutanoic acid => 2-Methylpropanoyl-CoA. 3-Methyl-2-oxobutanoic acid + CoA + NAD+ <=> 2-Methylpropanoyl-CoA + CO2 + NADH + H+ (R01210, EC 1.2.1.25). Catalysed by 2-oxoisovalerate dehydrogenase E1 component subunit alpha: bkdAA (BSUA_02579); 2-oxoisovalerate dehydrogenase E1 component subunit beta: bkdAB (BSUA_02578); dihydrolipoyl dehydrogenase: acoL, pdhD, lpdV; 2-oxoisovalerate dehydrogenase E2 component (dihydrolipoyl transacylase): bkdB (BSUA_02577).
* 2-Oxobutanoate <=> (S)-2-Aminobutanoate. (S)-2-Aminobutanoate + 2-Oxoglutarate <=> 2-Oxobutanoate + L-Glutamate (R10991, EC 2.6.1.42). Catalysed by branched-chain amino acid aminotransferase: ilvE, ilvK.
* (S)-3-Methyl-2-oxopentanoic acid => (S)-2-Methylbutanoyl-CoA. (S)-3-Methyl-2-oxopentanoic acid + CoA + NAD+ <=> (S)-2-Methylbutanoyl-CoA + CO2 + NADH + H+ (R03171, EC 1.2.1.25). Catalysed by 2-oxoisovalerate dehydrogenase E1 component subunit alpha: bkdAA; 2-oxoisovalerate dehydrogenase E1 component subunit beta: bkdAB; dihydrolipoyl dehydrogenase: acoL, pdhD, lpdV; 2-oxoisovalerate dehydrogenase E2 component (dihydrolipoyl transacylase): bkdB.
* Oxaloacetate <=> L-Aspartate. L-Aspartate + 2-Oxoglutarate <=> Oxaloacetate + L-Glutamate (R00355, EC 2.6.1.1). Catalysed by aspartate aminotransferase: aspB; aspartate aminotransferase: yhdR.
* alpha-Isopropylmalate => (2R,3S)-3-Isopropylmalate. (2R,3S)-3-Isopropylmalate <=> alpha-Isopropylmalate (R10170, EC 4.2.1.33). Catalysed by 3-isopropylmalate/(R)-2-methylmalate dehydratase large subunit: leuC; 3-isopropylmalate/(R)-2-methylmalate dehydratase small subunit: leuD.
* (2R,3S)-3-Isopropylmalate => 4-Methyl-2-oxopentanoate. (2R,3S)-3-Isopropylmalate + NAD+ <=> 4-Methyl-2-oxopentanoate + CO2 + NADH + H+ (R10052, EC 1.1.1.85). Catalysed by 3-isopropylmalate dehydrogenase: leuB.
* 4-Methyl-2-oxopentanoate <=> L-Leucine. L-Leucine + 2-Oxoglutarate <=> 4-Methyl-2-oxopentanoate + L-Glutamate (R01090, EC 2.6.1.42). Catalysed by branched-chain amino acid aminotransferase: ilvE, ilvK.
* 4-Methyl-2-oxopentanoate => 3-Methylbutanoyl-CoA. 4-Methyl-2-oxopentanoate + CoA + NAD+ <=> 3-Methylbutanoyl-CoA + CO2 + NADH + H+ (R01651, EC 1.2.1.25). Catalysed by 2-oxoisovalerate dehydrogenase E1 component subunit alpha: bkdAA; 2-oxoisovalerate dehydrogenase E1 component subunit beta: bkdAB; dihydrolipoyl dehydrogenase: acoL, pdhD, lpdV; 2-oxoisovalerate dehydrogenase E2 component (dihydrolipoyl transacylase): bkdB.
* 2-(2'-Methylthio)ethylmalic acid <=> 3-(2'-Methylthio)ethylmalic acid (R08620, EC 4.2.1.170). Catalysed by 3-isopropylmalate/(R)-2-methylmalate dehydratase large subunit: leuC.
* Links 2-Oxo-5-methylthiopentanoic acid and Homomethionine. 2-Oxo-5-methylthiopentanoic acid + L-Amino acid <=> Homomethionine + 2-Oxo acid (R08622, EC 2.6.1.-). Catalysed by branched-chain amino acid aminotransferase: ilvE, ilvK.
* 2-(3'-Methylthio)propylmalic acid <=> 3-(3'-Methylthio)propylmalic acid (R08624, EC 4.2.1.170). Catalysed by 3-isopropylmalate/(R)-2-methylmalate dehydratase large subunit: leuC.
* Links 2-Oxo-6-methylthiohexanoic acid and Dihomomethionine. 2-Oxo-6-methylthiohexanoic acid + L-Amino acid <=> Dihomomethionine + 2-Oxo acid (R08626, EC 2.6.1.-). Catalysed by branched-chain amino acid aminotransferase: ilvE, ilvK.
* 2-(4'-Methylthio)butylmalic acid <=> 3-(4'-Methylthio)butylmalic acid (R08628, EC 4.2.1.170). Catalysed by 3-isopropylmalate/(R)-2-methylmalate dehydratase large subunit: leuC.
* 2-(5'-Methylthio)pentylmalic acid <=> 3-(5'-Methylthio)pentylmalic acid (R08634, EC 4.2.1.170). Catalysed by 3-isopropylmalate/(R)-2-methylmalate dehydratase large subunit: leuC.
* 2-(6'-Methylthio)hexylmalic acid <=> 3-(6'-Methylthio)hexylmalic acid (R08641, EC 4.2.1.170). Catalysed by 3-isopropylmalate/(R)-2-methylmalate dehydratase large subunit: leuC.
* 2-(7'-Methylthio)heptylmalic acid <=> 3-(7'-Methylthio)heptylmalic acid (R08645, EC 4.2.1.170). Catalysed by 3-isopropylmalate/(R)-2-methylmalate dehydratase large subunit: leuC.

Modules complete in this genome:
* Valine/isoleucine biosynthesis, pyruvate => valine / 2-oxobutanoate => isoleucine (M00019)
* Ornithine biosynthesis, glutamate => ornithine (M00028)
* Citrate cycle, first carbon oxidation, oxaloacetate => 2-oxoglutarate (M00010)
* Citrate cycle, second carbon oxidation, 2-oxoglutarate => oxaloacetate (M00011)
* Leucine biosynthesis, 2-oxoisovalerate => 2-oxoisocaproate (M00432)
* Pyruvate oxidation, pyruvate => acetyl-CoA (M00307)
